Nucleotide interconversion in Clostridium difficile NAP07
Subsystem of AGORA2 Clostridium difficile NAP07, a genome-scale metabolic model of Clostridium difficile NAP07, version 2.01. It holds 53 reactions and 29 genes.

1. 2,3-Cyclic UMP 3-nucleotidohydrolase (23PDE2), EC 3.1.4.16
   2,3-cyclic UMP(1-) + Water => 3-UMP(2-) + proton  (cytosol)
   Genes: (525258.3.peg.2142 and 525258.3.peg.2143) or 525258.3.peg.83

2. 2,3-Cyclic CMP 3-nucleotidohydrolase (23PDE4), EC 3.1.4.16
   2,3-Cyclic CMP + Water => 3-cmp + proton  (cytosol)
   Genes: (525258.3.peg.2142 and 525258.3.peg.2143) or 525258.3.peg.83

3. 2,3-Cyclic AMP 3-nucleotidohydrolase (23PDE7), EC 3.1.4.16
   2,3-Cyclic AMP + Water => 3-AMP(2-) + proton  (cytosol)
   Genes: (525258.3.peg.2142 and 525258.3.peg.2143) or 525258.3.peg.83

4. 2,3-Cyclic GMP 3-nucleotidohydrolase (23PDE9), EC 3.1.4.16
   2,3-Cyclic GMP + Water => 3-GMP + proton  (cytosol)
   Genes: (525258.3.peg.2142 and 525258.3.peg.2143) or 525258.3.peg.83

5. Adenylate Kinase (ADK1), EC 2.7.4.3
   AMP + ATP <=> 2 ADP  (cytosol)
   Genes: 525258.3.3347_17.peg

6. adenylate kinase (dTTP) (ADK10)
   AMP + dTTP <=> ADP + dTDP  (cytosol)
   Genes: 525258.3.3347_17.peg

7. adenylate kinase (Inorganic triphosphate) (ADK2), EC 2.7.4.3
   AMP + triphosphate(5-) <=> ADP + Diphosphate  (cytosol)
   Genes: 525258.3.peg.3347

8. Adentylate Kinase (GTP) (ADK3), EC 2.7.4.10, 2.7.4.4
   AMP + GTP <=> ADP + GDP  (cytosol)
   Genes: 525258.3.3347_17.peg

9. adenylate kinase (CTP) (ADK5)
   AMP + CTP <=> ADP + CDP  (cytosol)
   Genes: 525258.3.3347_17.peg

10. Cytidylate Kinase (CMP) (CYTK1), EC 2.7.4.14, 2.7.4.25
   ATP + CMP <=> ADP + CDP  (cytosol)
   Genes: 525258.3.peg.2475

11. Ribonucleoside-Diphosphate Reductase (CDP) (RNDR3), EC 1.17.4.1
   CDP + Reduced thioredoxin => dCDP + Water + Oxidized thioredoxin  (cytosol)
   Genes: 525258.3.peg.1130 and 525258.3.peg.1131

12. adenylate kinase (dCTP) (ADK8)
   AMP + dCTP <=> ADP + dCDP  (cytosol)
   Genes: 525258.3.3347_17.peg

13. Cytidylate Kinase (dCMP) (CYTK2), EC 2.7.4.13, 2.7.4.14, 2.7.4.25
   ATP + dCMP <=> ADP + dCDP  (cytosol)
   Genes: 525258.3.peg.2475

14. ADPribose Diphosphatase (ADPRDP), EC 3.6.1.13
   ADPribose + Water => AMP + 2 proton + alpha-D-Ribose 5-phosphate  (cytosol)
   Genes: 525258.3.peg.2420 or 525258.3.peg.3161

15. Adenylosuccinate Synthase (ADSS), EC 6.3.4.4
   L-aspartate + GTP + IMP => N6-(1,2-Dicarboxyethyl)-AMP + GDP + 2 proton + hydrogenphosphate  (cytosol)
   Genes: 525258.3.721.peg

16. 3, 5-Bisphosphate Nucleotidase (BPNT), EC 3.1.3.7, 3.1.3.97
   Water + adenosine 3,5-bismonophosphate(4-) => AMP + hydrogenphosphate  (cytosol)

17. ATPcytidine 5-Phosphotransferase (CYTDK1), EC 2.7.1.213, 2.7.1.48
   ATP + Cytidine => ADP + CMP + proton  (cytosol)
   Genes: 525258.3.peg.217

18. cytidine kinase (GTP) (CYTDK2), EC 2.7.1.213, 2.7.1.48
   Cytidine + GTP => CMP + GDP + proton  (cytosol)
   Genes: 525258.3.peg.217

19. ITPcytidine 5-phosphotransferase (CYTDK3), EC 2.7.4.14
   Cytidine + ITP(3-) => CMP + proton + IDP(3-)  (cytosol)
   Genes: 525258.3.peg.2475

20. UTPcytidine 5-phosphotransferase (CYTDK4), EC 2.7.1.48
   Cytidine + UTP => CMP + proton + UDP  (cytosol)
   Genes: 525258.3.peg.217

21. Deoxyguanylate Kinase (dGMP:ATP) (DGK1), EC 2.7.4.12, 2.7.4.13, 2.7.4.8
   ATP + dGMP <=> ADP + dGDP  (cytosol)
   Genes: 525258.3.peg.1452

22. adenylate kinase (dGTP) (ADK9)
   AMP + dGTP <=> ADP + dGDP  (cytosol)
   Genes: 525258.3.3347_17.peg

23. Deoxyuridine Phosphorylase (DURIPP), EC 2.4.2.1, 2.4.2.2, 2.4.2.3, 2.4.2.4
   Deoxyuridine + hydrogenphosphate <=> 2-Deoxy-D-ribose 1-phosphate + uracil  (cytosol)
   Genes: 525258.3.peg.3157

24. IMP Dehydrogenase (IMPD), EC 1.1.1.205
   Water + IMP + Nicotinamide adenine dinucleotide => proton + Nicotinamide adenine dinucleotide - reduced + Xanthosine 5-phosphate  (cytosol)
   Genes: 525258.3.86_19.peg

25. GMP Synthase (GMPS2), EC 6.3.5.2
   ATP + L-glutamine + Water + Xanthosine 5-phosphate => AMP + L-glutamate + GMP + 2 proton + Diphosphate  (cytosol)
   Genes: 525258.3.1743_17.peg

26. Guanylate Kinase (GMP:ATP) (GK1), EC 2.7.4.8
   ATP + GMP <=> ADP + GDP  (cytosol)
   Genes: 525258.3.peg.1452

27. guanylate kinase (GMPdATP) (GK2), EC 2.7.4.8
   dATP + GMP <=> dADP + GDP  (cytosol)
   Genes: 525258.3.peg.1452

28. adenylate kinase (dATP) (ADK7)
   AMP + dATP <=> ADP + dADP  (cytosol)
   Genes: 525258.3.3347_17.peg

29. ATP:AMP Phosphotransferase Ec:2.7.4.11 (r0345)
   ATP + dAMP(2-) <=> ADP + dADP  (cytosol)
   Genes: 525258.3.peg.3347

30. 5-Nucleotidase (GMP) (NTD9), EC 3.1.3.5
   GMP + Water => Guanosine + hydrogenphosphate  (cytosol)
   Genes: 525258.3.peg.1500

31. 5-Nucleotidase (XMP) (NTD10), EC 3.1.3.5
   Water + Xanthosine 5-phosphate => hydrogenphosphate + xanthosine  (cytosol)
   Genes: 525258.3.peg.1500

32. Purine-Nucleoside Phosphorylase (Xanthosine) (PUNP7), EC 2.4.2.-, 2.4.2.1
   hydrogenphosphate + xanthosine <=> alpha-D-Ribose 1-phosphate + Xanthine  (cytosol)
   Genes: 525258.3.peg.3157

33. Purine-Nucleoside Phosphorylase (Adenosine) (PUNP1), EC 2.4.2.1
   Adenosine + hydrogenphosphate <=> Adenine + alpha-D-Ribose 1-phosphate  (cytosol)
   Genes: 525258.3.peg.3157

34. adenine deaminase (ADD), EC 3.5.4.2
   Adenine + Water + proton => Hypoxanthine + Ammonium  (cytosol)
   Genes: 525258.3.peg.2479

35. hypoxanthine dehydrogenase (HXAND), EC 1.17.1.4
   Water + Hypoxanthine + Nicotinamide adenine dinucleotide => proton + Nicotinamide adenine dinucleotide - reduced + Xanthine  (cytosol)
   Genes: 525258.3.peg.2714 or (525258.3.peg.2721 and 525258.3.peg.2722) or 525258.3.peg.782

36. 5-Nucleotidase (dAMP) (NTD6), EC 3.1.3.5, 3.1.3.89
   dAMP(2-) + Water => 2-deoxyadenosine + hydrogenphosphate  (cytosol)
   Genes: 525258.3.peg.1500

37. Deoxyadenosine Deaminase (DADA), EC 3.5.4.4
   2-deoxyadenosine + Water + proton => Deoxyinosine + Ammonium  (cytosol)
   Genes: 525258.3.peg.2400

38. 5-Nucleotidase (AMP) (NTD7), EC 3.1.3.5
   AMP + Water => Adenosine + hydrogenphosphate  (cytosol)
   Genes: 525258.3.peg.1500

39. 5-Nucleotidase (dGMP) (NTD8), EC 3.1.3.5, 3.1.3.89
   dGMP + Water => Deoxyguanosine + hydrogenphosphate  (cytosol)
   Genes: 525258.3.peg.1500

40. Ribonucleoside-Diphosphate Reductase (ADP) (RNDR1), EC 1.17.4.1
   ADP + Reduced thioredoxin => dADP + Water + Oxidized thioredoxin  (cytosol)
   Genes: 525258.3.peg.1130 and 525258.3.peg.1131

41. Ribonucleoside-Diphosphate Reductase (GDP) (RNDR2), EC 1.17.4.1
   GDP + Reduced thioredoxin => dGDP + Water + Oxidized thioredoxin  (cytosol)
   Genes: 525258.3.peg.1130 and 525258.3.peg.1131

42. Ribonucleoside-Diphosphate Reductase (UDP) (RNDR4), EC 1.17.4.1
   Reduced thioredoxin + UDP => dUDP + Water + Oxidized thioredoxin  (cytosol)
   Genes: 525258.3.peg.1130 and 525258.3.peg.1131

43. adenylate kinase (dUTP) (ADK11)
   AMP + dUTP <=> ADP + dUDP  (cytosol)
   Genes: 525258.3.3347_17.peg

44. ATP:dUMP Phosphotransferase (URIDK3), EC 3.2.1.18
   ATP + dUMP <=> ADP + dUDP  (cytosol)
   Genes: 525258.3.peg.2787

45. ribonucleoside-triphosphate reductase (ATP) (RNTR1), EC 1.17.4.2
   ATP + Reduced thioredoxin => dATP + Water + Oxidized thioredoxin  (cytosol)
   Genes: 525258.3.peg.3450

46. ribonucleoside-triphosphate reductase (GTP) (RNTR2), EC 1.17.4.2
   GTP + Reduced thioredoxin => dGTP + Water + Oxidized thioredoxin  (cytosol)
   Genes: 525258.3.peg.3450

47. ribonucleoside-triphosphate reductase (CTP) (RNTR3), EC 1.17.4.2
   CTP + Reduced thioredoxin => dCTP + Water + Oxidized thioredoxin  (cytosol)
   Genes: 525258.3.peg.3450

48. ribonucleoside-triphosphate reductase (UTP) (RNTR4), EC 1.17.4.2
   Reduced thioredoxin + UTP => dUTP + Water + Oxidized thioredoxin  (cytosol)
   Genes: 525258.3.peg.3450

49. Sulfate Adenylyltransferase (SADT), EC 2.7.7.4
   ATP + proton + sulfate => 5-adenylyl sulfate(2-) + Diphosphate  (cytosol)
   Genes: 525258.3.2345_4.peg or 525258.3.2346_11.peg

50. Thymidylate Synthase (TMDS), EC 2.1.1.45
   dUMP + 5,10-Methylenetetrahydrofolate => 7,8-Dihydrofolate + dTMP  (cytosol)

51. DTMP Kinase (DTMPK), EC 2.7.4.12, 2.7.4.13, 2.7.4.9
   ATP + dTMP => ADP + dTDP  (cytosol)
   Genes: 525258.3.peg.2216 or 525258.3.peg.605

52. UMP Kinase (UMPK), EC 2.7.4.14, 2.7.4.22, 2.7.4.4
   ATP + UMP <=> ADP + UDP  (cytosol)
   Genes: 525258.3.peg.2787

53. Uridine triphosphate:AMP phosphotransferase (UTPATPT), EC 2.7.4.10
   AMP + UTP <=> ADP + UDP  (cytosol)
   Genes: 525258.3.3347_17.peg